Ubiquinone and other terpenoid-quinone biosynthesis in Streptococcus pneumoniae 2071247
Subsystem of AGORA2 Streptococcus pneumoniae 2071247, a genome-scale metabolic model of Streptococcus pneumoniae 2071247, version 2.01. It holds 21 reactions.

1. oxidoreductase (2OMMBOX), EC 1.14.13.-
   2-Octaprenyl-3-methyl-6-methoxy-1,4-benzoquinone + Nicotinamide adenine dinucleotide phosphate - reduced + O2 -> Water + Nicotinamide adenine dinucleotide phosphate + 2-Octaprenyl-3-methyl-5-hydroxy-6-methoxy-1,4-benzoquinone  (cytosol)

2. 3-demethylubiquinone-9 3-o-methyltransferase (DMQMT2), EC 2.1.1.64
   S-Adenosyl-L-methionine + 2-Octaprenyl-3-methyl-5-hydroxy-6-methoxy-1,4-benzoquinone <-> S-Adenosyl-L-homocysteine + Ubiquinone-8  (cytosol)

3. S-adenosylmethione:2-demthylmenaquinone methyltransferase (menaquinone 7), reversed (AMMQT7rev), EC 2.1.1.163
   S-Adenosyl-L-homocysteine + proton + Menaquinone 7 -> 2-Demethylmenaquinone 7 + S-Adenosyl-L-methionine  (cytosol)

4. 1,4-dihydroxy-2-naphthoate polyprenyltransferase (DHNAOT7), EC 2.5.1.74
   2-Demethylmenaquinone 7 + Carbon dioxide + Nicotinamide adenine dinucleotide - reduced + Diphosphate -> 1,4-Dihydroxy-2-naphthoate + all-trans-Heptaprenyl diphosphate + Nicotinamide adenine dinucleotide  (cytosol)

5. 1,4-dihydroxy-2-naphthoate octaprenyltransferase (DHNAOT4), EC 2.5.1.74
   1,4-Dihydroxy-2-naphthoate + proton + all-trans-Octaprenyl diphosphate -> 2-Demethylmenaquinol 8 + Carbon dioxide + Diphosphate  (cytosol)

6. S-adenosylmethione:2-demthylmenaquinone methyltransferase (menaquinone 8) (AMMQT8)
   2-Demethylmenaquinone 8 + S-Adenosyl-L-methionine -> S-Adenosyl-L-homocysteine + proton + Menaquinone 8  (cytosol)

7. 3-Dimethylubiquinonol 3-methyltransferase (DMQMT), EC 2.1.1.64
   2-Octaprenyl-3-methyl-5-hydroxy-6-methoxy-1,4-benzoquinol + S-Adenosyl-L-methionine -> S-Adenosyl-L-homocysteine + proton + Ubiquinol-8  (cytosol)

8. 2-octaprenyl-6-hydroxyphenol methylase (OHPHM), EC 2.1.1.222, 2.1.1.64
   2-Octaprenyl-6-hydroxyphenol + S-Adenosyl-L-methionine -> 2-Octaprenyl-6-methoxyphenol + S-Adenosyl-L-homocysteine + proton  (cytosol)

9. 2-octaprenyl-6-methoxyphenol hydroxylase (2OMPHH), EC 1.14.13.-
   2-Octaprenyl-6-methoxyphenol + O2 -> 2-Octaprenyl-6-methoxy-1,4-benzoquinone + Water  (cytosol)

10. 2-octaprenyl-6-methoxyphenol hydroxylase (anaerobic) (OMPHHX3), EC 1.14.13.-
   2-Octaprenyl-6-methoxyphenol + 2 ATP + 3 Water + Nicotinamide adenine dinucleotide -> 2-Octaprenyl-6-methoxy-1,4-benzoquinol + 2 ADP + 3 proton + Nicotinamide adenine dinucleotide - reduced + 2 hydrogenphosphate  (cytosol)

11. 2-Octaprenyl-6-methoxy-benzoquinol methylase (OMBZLM), EC 2.1.1.201
   2-Octaprenyl-6-methoxy-1,4-benzoquinol + S-Adenosyl-L-methionine -> 2-Octaprenyl-3-methyl-6-methoxy- 1,4-benzoquinol + S-Adenosyl-L-homocysteine + proton  (cytosol)

12. 2-Octaprenyl-3-methyl-6-methoxy-1,4-benzoquinol hydroxylase (anaerobic) (OMMBLHX3), EC 1.14.13.-
   2-Octaprenyl-3-methyl-6-methoxy- 1,4-benzoquinol + 2 ATP + 3 Water + Nicotinamide adenine dinucleotide -> 2-Octaprenyl-3-methyl-5-hydroxy-6-methoxy-1,4-benzoquinol + 2 ADP + 3 proton + Nicotinamide adenine dinucleotide - reduced + 2 hydrogenphosphate  (cytosol)

13. Chorismate pyruvate lyase (CHRPL), EC 4.1.3.40
   chorismate -> 4-hydroxybenzoate + Pyruvate  (cytosol)

14. Hydroxybenzoate octaprenyltransferase (HBZOPT), EC 2.5.1.39
   4-hydroxybenzoate + all-trans-Octaprenyl diphosphate -> 3-Octaprenyl-4-hydroxybenzoate + Diphosphate  (cytosol)

15. Octaprenyl-hydroxybenzoate decarboxylase (OPHBDC), EC 4.1.1.-
   3-Octaprenyl-4-hydroxybenzoate + proton -> 2-Octaprenylphenol + Carbon dioxide  (cytosol)

16. 2-Octaprenylphenol hydroxylase (anaerobic) (OPHHX3)
   2-Octaprenylphenol + 2 ATP + 3 Water + Nicotinamide adenine dinucleotide -> 2-Octaprenyl-6-hydroxyphenol + 2 ADP + 3 proton + Nicotinamide adenine dinucleotide - reduced + 2 hydrogenphosphate  (cytosol)

17. 2 succinyl 6 hydroxy 2 4 cyclohexadiene 1 carboxylate synthase (2S6HCC), EC 4.2.99.20, 2.2.1.9
   2-Oxoglutarate + proton + Isochorismate <-> 2-Succinyl-6-hydroxy-2,4-cyclohexadiene-1-carboxylate + Carbon dioxide + Pyruvate  (cytosol)

18. O-succinylbenzoate-CoA synthase (SUCBZS), EC 4.2.1.-
   2-Succinyl-6-hydroxy-2,4-cyclohexadiene-1-carboxylate -> Water + o-Succinylbenzoate  (cytosol)

19. o-succinylbenzoate-CoA ligase (SUCBZL), EC 6.2.1.26
   ATP + Coenzyme A + o-Succinylbenzoate -> AMP + Diphosphate + O-Succinylbenzoyl-CoA  (cytosol)

20. naphthoate synthase (NPHS), EC 4.1.3.36
   O-Succinylbenzoyl-CoA -> Coenzyme A + 1,4-Dihydroxy-2-naphthoate  (cytosol)

21. isochorismate synthase (ICHORS), EC 5.4.99.6
   chorismate <-> Isochorismate  (cytosol)